One subsystem of AGORA2 Salmonella enterica subsp enterica serovar Heidelberg str 41573, a genome-scale metabolic model of Salmonella enterica subsp enterica serovar Heidelberg str 41573, version 2.01: 3 reactions and 2 genes.

- Glycodeoxycholic Acid + H2O → deoxycholic acid + Glycine + H+ in the periplasm. Glycodeoxycholate hydrolysis by bile salt hydrolase (EC 3.5.1.24), periplasmatic, no gene assigned.
- 3alpha,7alpha,12alpha,24-Tetrahydroxy-5beta-cholestanoyl-CoA + NAD+ ⇌ 3alpha,7alpha,12alpha-trihydroxy-24-oxo-5beta-cholestan-26-oyl-CoA(4-) + H+ + NADH in the cytosol. rxn03289, encoded by SEEH1573_RS33080 or SEEH1573_RS37485.
- H2O + Taurodeoxycholic acid → deoxycholic acid + Taurine in the periplasm. Taurodeoxycholate hydrolysis by bile salt hydrolase (EC 3.5.1.24), periplasmatic, no gene assigned.

Subsystem: Bile acid metabolism